One subsystem of Path2Models BMID000000142811, a genome-scale metabolic model of Chlamydia trachomatis L2/434/Bu(f): 2 reactions and 1 gene.
The model assigns no subsystems; reactions are grouped by the KEGG pathway of their KEGG reaction, so a group may be only a fragment of its pathway. Arrows are two-way because the pipeline did not curate directions.

1. 6-Carboxyhyxanoate:CoA ligase (AMP-forming), EC 6.2.1.14
   diphosphate(3-) + AMP + pimeloyl-CoA(5-) ⇌ CoA + pimelate(2-) + ATP  (intracellular)
   Genes: MetaCyc_GJU4_826_MONOMER

2. 6-Carboxyhexanoyl-CoA:L-alanine C-carboxyhexanoyltransferase (decarboxylating), EC 2.3.1.47
   H(+) + L-alanine zwitterion + pimeloyl-CoA(5-) ⇌ 8-amino-7-oxononanoic acid zwitterion + CoA + CO(2)  (intracellular)
   Genes: MetaCyc_GJU4_826_MONOMER

Subsystem: Biotin metabolism